EMBL GEMs Bacillus atrophaeus SRCM101359: genome-scale metabolic model of Bacillus atrophaeus SRCM101359
Built automatically with CarveMe from the RefSeq genome (Machado et al. 2018, PMID 30192979).

The model has 1523 reactions, 1100 metabolites and 952 genes. Metabolites by compartment: cytosol 764, extracellular space 196, periplasm 140.
The model file names no subsystems; reactions are grouped by the subsystem or pathway that their identifiers have in BiGG, VMH, KEGG or MetaCyc, so a group may be only a fragment of its pathway.

Subsystems (reactions, genes):
- Exchange and demand reactions: 197, 0
- Transport: 130, 160
- Cofactor and Prosthetic Group Biosynthesis: 96, 98
- Glycerophospholipid metabolism: 91, 11
- Transport, Inner Membrane: 86, 35
- Nucleotide Salvage Pathway: 85, 42
- Alternate Carbon Metabolism: 76, 66
- Cell Envelope Biosynthesis: 72, 40
- Transport, Outer Membrane Porin: 56, 2
- Membrane Lipid Metabolism: 44, 20
- Transport, extracellular: 43, 56
- Amino acids and related molecules: 30, 28
- Arginine and proline metabolism: 26, 32
- Carbohydrates and related molecules: 22, 27
- Valine, leucine, and isoleucine metabolism: 20, 17
- Purine and Pyrimidine Biosynthesis: 20, 21
- Glycolysis / Gluconeogenesis: 20, 28
- Reactions with no subsystem: 19, 18
- Tyrosine, Tryptophan, and Phenylalanine Metabolism: 17, 24
- Murein Recycling: 16, 7
- Methionine Metabolism: 15, 12
- Inorganic Ion Transport and Metabolism: 15, 6
- Nucleotides and nucleic acids: 13, 8
- Threonine and Lysine Metabolism: 13, 17
- Transport, Outer Membrane: 11, 2
- Cysteine Metabolism: 11, 16
- Citric Acid Cycle: 10, 15
- Membrane Metabolism: 10, 6
- Glycine and Serine Metabolism: 10, 12
- Pentose phosphate pathway: 10, 10
- Folate Metabolism: 9, 11
- Histidine metabolism: 9, 9
- Oxidative Phosphorylation: 9, 15
- Pyruvate metabolism: 8, 5
- Phosphate and sulfur: 8, 3
- Murein Biosynthesis: 8, 5
- Lipids: 7, 16
- Alanine and Aspartate Metabolism: 7, 11
- Nitrogen metabolism: 7, 3
- Valine, leucine and isoleucine degradation: 7, 8
- PHAs Metabolism: 6, 0
- Fatty acid activation: 6, 4
- 4 hydroxyphenylacetate catabolism: 5, 1
- Coenzymes and prosthetic groups: 5, 6
- Methylglyoxal Metabolism: 5, 10
- Membrane bioenergetics: 5, 17
- Glutamate metabolism: 5, 8
- Nucleotide Metabolism: 4, 4
- Purine metabolism: 4, 3
- Butanoate metabolism: 4, 6
- Pyrimidine metabolism: 4, 3
- Fructose and mannose metabolism: 4, 4
- Glyoxylate and dicarboxylate metabolism: 4, 5
- Anaplerotic Reactions: 4, 7
- Tyrosine metabolism: 3, 1
- Fatty Acid Degradation: 3, 9
- TCA cycle: 3, 4
- Amino Acid Metabolism: 3, 2
- Glycerolipid metabolism: 3, 6
- Starch and sucrose metabolism: 3, 4
- Galactose metabolism: 3, 1
- Glyoxylate Metabolism: 3, 2
- Fatty acid synthesis: 3, 9
- Aromatic Compounds Degradation, B Ketoadipate pathway: 3, 1
- 1 2 Propanediol Catabolism: 2, 1
- Propanoate metabolism: 2, 3
- Glycine, serine and threonine metabolism: 2, 3
- Aromatic Compound degradation: 2, 0
- Secondary transporters: 2, 2
- Riboflavin metabolism: 2, 2
- Fatty Acid Metabolism: 2, 0
- Putative Transporters: 2, 2
- Central Metabolism: 2, 6
- NAD Metabolism: 2, 3
- Biomass and maintenance functions: 2, 3
- Glycogen and sucrose metabolism: 2, 1
- Ubiquinone and other terpenoid-quinone biosynthesis: 1, 1
- Carbohydrate Metabolism: 1, 1
- Vitamins & Cofactor Biosynthesis: 1, 2
- Alternate Carbon, Butanediol Metabolism: 1, 7
- Pyruvate Met: 1, 1
- Purine metabolism (De novo): 1, 2
- Stickland Reaction: 1, 1
- Redox Metabolism: 1, 3
- Sulfur metabolism: 1, 1
- ATP-driven transport: 1, 3
- Other function: 1, 1
- Alternate Carbon and Nitrogen source, Amines and Polyamines Metabolism: 1, 1
- Other Amino Acid Metabolism: 1, 1
- Folate biosynthesis: 1, 1
- Methane metabolism: 1, 4
- Energy Metabolism: 1, 0
- One carbon pool by folate: 1, 2
- Calvin cycle/Pentose phosphate pathway: 1, 1
- Terpenoid backbone biosynthesis: 1, 1
- ICIT transport: 1, 1
- Fatty acid elongation: 1, 8
- Channel-type facilitator: 1, 6
- Laminarine Metabolism: 1, 1
- Inositol phosphate metabolism: 1, 0
- Inositol Metabolism: 1, 1
- Photorespiration/Glyoxylate Degredation: 1, 1
- Vitamins and Cofactor Biosynthesis: 1, 1
- Starch metabolism: 1, 1
- Raffinose Metabolism: 1, 2
- Alternate Carbon source: 1, 1
- Pentose and glucuronate interconversions: 1, 1
- Nucleotides: 1, 1
- PEP-dependent transporter: 1, 0
- SUCC transport: 1, 1
- Lipopolysaccharide biosynthesis: 1, 1
- Cofactor and Prosthetic Group Metabolism: 1, 4
- Thiamine metabolism: 1, 1
- Tryptophan metabolism: 1, 2
- Aminosugar metabolism: 1, 1
- UREA CYCLE: 1, 3
- Aromatic Compounds Degradation, Toluene Pathway: 1, 0

Biomass reaction Biomass reaction: 0.000215957 10-Formyltetrahydrofolate + 0.497466 L-Alanine + 0.000215957 S-Adenosyl-L-methionine + 0.286451 L-Arginine + 0.233442 L-Asparagine + 0.233442 L-Aspartate + 52.4155 ATP + 0.00504062 Calcium + 0.00504062 Chloride + 0.000557809 Coenzyme A + 9.68419e-05 Co2+ + 0.129292 CTP + 0.000686609 Cu2+ + 0.0886878 L-Cysteine + 0.0253397 DATP + 0.0261638 DCTP + 0.0261638 DGTP + 0.0253397 DTTP + 0.000215957 Flavin adenine dinucleotide oxidized + 0.00650293 Fe2+ + 0.00756142 Fe3+ + 0.254849 L-Glutamine + 0.254849 L-Glutamate + 0.59329 Glycine + 0.208303 GTP + 47.0666 H2O + 0.0917461 L-Histidine + 0.281354 L-Isoleucine + 0.189029 Potassium + 0.436303 L-Leucine + 0.332324 L-Lysine + 0.148832 L-Methionine + 0.00840103 Magnesium + 0.000215957 5,10-Methylenetetrahydrofolate + 0.000669178 Mn2+ + 9.68419e-05 Menaquinol 8 + 0.00177318 Nicotinamide adenine dinucleotide + 0.000432883 Nicotinamide adenine dinucleotide phosphate + 0.179414 L-Phenylalanine + 0.214074 L-Proline + 0.000215957 Pyridoxal 5'-phosphate + 0.000215957 Riboflavin + 0.208977 L-Serine + 0.004201 Sulfate + 0.000215957 5,6,7,8-Tetrahydrofolate + 0.000215957 Thiamine diphosphate + 0.245675 L-Threonine + 0.0550478 L-Tryptophan + 0.133541 L-Tyrosine + 0.0968419 Undecaprenyl-diphospho-N-acetylmuramoyl-(N-acetylglucosamine)-L-ala-D-glu-meso-2,6-diaminopimeloyl-D-ala-D-ala + 0.139553 UTP + 0.409798 L-Valine + 0.000330231 Zinc => 52.2462 ADP + 52.2462 H+ + 52.242 Phosphate + 0.749462 Diphosphate